A KEGG organism pathway
Organism: Synechococcus sp. NB0720_010 (Prokaryotes > Bacteria > Cyanobacteriota > Synechococcus)
Projected from a reference pathway through KEGG orthologs, so not all of it need apply to this organism.
Only part of this genome's gene assignments is listed here.

Reaction sequence 1 (genes listed for only part of it)
1. L-Glutamate => L-Glutamyl-tRNA(Glu). tRNA(Glu) + L-Glutamate + ATP <=> L-Glutamyl-tRNA(Glu) + Diphosphate + AMP (R05578, EC 6.1.1.17). Catalysed by glutamyl-tRNA synthetase: gluQRS (LY254_10405), gltX (LY254_11915).
2. L-Glutamyl-tRNA(Glu) => (S)-4-Amino-5-oxopentanoate. Reaction R04109.
3. (S)-4-Amino-5-oxopentanoate => 5-Aminolevulinate. 5-Aminolevulinate <=> (S)-4-Amino-5-oxopentanoate (R02272, EC 5.4.3.8). Catalysed by glutamate-1-semialdehyde 2,1-aminomutase: hemL (LY254_12010).
4. 5-Aminolevulinate => Porphobilinogen. 2 5-Aminolevulinate <=> Porphobilinogen + 2 H2O (R00036, EC 4.2.1.24). Catalysed by porphobilinogen synthase: hemB (LY254_10420).
5. Porphobilinogen => Hydroxymethylbilane. 4 Porphobilinogen + H2O <=> Hydroxymethylbilane + 4 Ammonia (R00084, EC 2.5.1.61). Catalysed by hydroxymethylbilane synthase: hemC (LY254_00550).
6. Hydroxymethylbilane => Uroporphyrinogen III. Reaction R03165.
7. Uroporphyrinogen III => Coproporphyrinogen III. Uroporphyrinogen III <=> Coproporphyrinogen III + 4 CO2 (R03197, EC 4.1.1.37). Catalysed by uroporphyrinogen decarboxylase: hemE (LY254_00650).
8. Coproporphyrinogen III => Protoporphyrinogen IX. Coproporphyrinogen III + Oxygen <=> Protoporphyrinogen IX + 2 CO2 + 2 H2O (R03220, EC 1.3.3.3). Catalysed by coproporphyrinogen III oxidase: hemF (LY254_06400).
9. Protoporphyrinogen IX => Protoporphyrin. Protoporphyrinogen IX + 3 Acceptor <=> Protoporphyrin + 3 Reduced acceptor (R12605, EC 1.3.99.-). Catalysed by protoporphyrinogen IX oxidase: hemJ (LY254_01775).
10. Protoporphyrin => Heme. Protoporphyrin + Fe2+ <=> Heme + 2 H+ (R00310, EC 4.98.1.1). Catalysed by protoporphyrin/coproporphyrin ferrochelatase: hemH (LY254_00360).

Further reactions
* Uroporphyrinogen III => Precorrin 2. 2 S-Adenosyl-L-methionine + Uroporphyrinogen III <=> 2 S-Adenosyl-L-homocysteine + Precorrin 2 (R03194, EC 2.1.1.107). Catalysed by uroporphyrin-III C-methyltransferase: cobA (LY254_08830).
* Cobalt-factor III => Cobalt-precorrin 4. S-Adenosyl-L-methionine + Cobalt-factor III + Reduced acceptor <=> S-Adenosyl-L-homocysteine + Cobalt-precorrin 4 + Acceptor (R11580, EC 2.1.1.272). Catalysed by cobalt-precorrin 5A hydrolase / cobalt-factor III methyltransferase / precorrin-3B C17-methyltransferase: cobJ (LY254_06645).
* Cobalt-precorrin 4 => Cobalt-precorrin 5A. Cobalt-precorrin 4 + S-Adenosyl-L-methionine <=> Cobalt-precorrin 5A + S-Adenosyl-L-homocysteine (R05810, EC 2.1.1.271). Catalysed by precorrin-4/cobalt-precorrin-4 C11-methyltransferase: cobM (LY254_04635).
* Cobalt-precorrin 5A => Cobalt-precorrin 5B. Cobalt-precorrin 5A + H2O <=> Cobalt-precorrin 5B + Acetaldehyde (R07772, EC 3.7.1.12). Catalysed by cobalt-precorrin 5A hydrolase / cobalt-factor III methyltransferase / precorrin-3B C17-methyltransferase: cobJ.
* Cobalt-precorrin 5B => Cobalt-precorrin 6. Cobalt-precorrin 5B + S-Adenosyl-L-methionine <=> Cobalt-precorrin 6 + S-Adenosyl-L-homocysteine (R07773, EC 2.1.1.195). Catalysed by cobalt-precorrin-5B (C1)-methyltransferase: cbiD (LY254_08420).
* Cobalt-dihydro-precorrin 6 => Cobalt-precorrin 7. Cobalt-dihydro-precorrin 6 + S-Adenosyl-L-methionine <=> Cobalt-precorrin 7 + S-Adenosyl-L-homocysteine + CO2 (R07774, EC 2.1.1.196). Catalysed by precorrin-6B C5,15-methyltransferase / cobalt-precorrin-6B C5,C15-methyltransferase: cbiE (LY254_11375); cobalt-precorrin-6B (C15)-methyltransferase: cbiT (LY254_04090).
* Cobalt-precorrin 7 => Cobalt-precorrin 8. Cobalt-precorrin 7 + S-Adenosyl-L-methionine <=> Cobalt-precorrin 8 + S-Adenosyl-L-homocysteine (R07775, EC 2.1.1.289). Catalysed by precorrin-6B C5,15-methyltransferase / cobalt-precorrin-6B C5,C15-methyltransferase: cbiE.
* Precorrin 3B => Precorrin 4. S-Adenosyl-L-methionine + Precorrin 3B <=> S-Adenosyl-L-homocysteine + Precorrin 4 (R05180, EC 2.1.1.131). Catalysed by cobalt-precorrin 5A hydrolase / cobalt-factor III methyltransferase / precorrin-3B C17-methyltransferase: cobJ.
* Precorrin 4 => Precorrin 5. S-Adenosyl-L-methionine + Precorrin 4 <=> S-Adenosyl-L-homocysteine + Precorrin 5 (R05181, EC 2.1.1.133). Catalysed by precorrin-4/cobalt-precorrin-4 C11-methyltransferase: cobM.
* Precorrin 6Y => Precorrin 8X. 2 S-Adenosyl-L-methionine + Precorrin 6Y <=> 2 S-Adenosyl-L-homocysteine + Precorrin 8X + CO2 (R05149, EC 2.1.1.132). Catalysed by precorrin-6B C5,15-methyltransferase / cobalt-precorrin-6B C5,C15-methyltransferase: cbiE.
* Hydrogenobyrinate a,c diamide => Cob(II)yrinate a,c diamide. Hydrogenobyrinate a,c diamide + Cobalt ion + ATP + H2O <=> Cob(II)yrinate a,c diamide + Orthophosphate + ADP + H+ (R05227, EC 6.6.1.2). Catalysed by cobaltochelatase CobN: cobN (LY254_01760).
* Adenosyl cobyrinate hexaamide => Adenosyl cobinamide. ATP + Adenosyl cobyrinate hexaamide + (R)-1-Aminopropan-2-ol <=> ADP + Orthophosphate + Adenosyl cobinamide (R07302, EC 6.3.1.10). Catalysed by adenosylcobinamide-phosphate synthase: cbiB (LY254_05110).
* Adenosyl cobinamide => Adenosyl cobinamide phosphate. Adenosyl cobinamide + ATP <=> Adenosyl cobinamide phosphate + ADP (R05221, EC 2.7.1.156). Catalysed by adenosylcobinamide kinase / adenosylcobinamide-phosphate guanylyltransferase: cobU (LY254_01630).
* Adenosyl cobinamide => Adenosyl cobinamide phosphate. Adenosyl cobinamide + GTP <=> Adenosyl cobinamide phosphate + GDP (R06558, EC 2.7.1.156). Catalysed by adenosylcobinamide kinase / adenosylcobinamide-phosphate guanylyltransferase: cobU.
* Adenosyl cobyrinate hexaamide => Adenosyl cobinamide phosphate. Adenosyl cobyrinate hexaamide + D-1-Aminopropan-2-ol O-phosphate + ATP <=> Adenosyl cobinamide phosphate + ADP + Orthophosphate (R06529, EC 6.3.1.10). Catalysed by adenosylcobinamide-phosphate synthase: cbiB.
* Adenosyl cobinamide phosphate => Adenosine-GDP-cobinamide. Adenosyl cobinamide phosphate + GTP <=> Adenosine-GDP-cobinamide + Diphosphate (R05222, EC 2.7.7.62). Catalysed by adenosylcobinamide kinase / adenosylcobinamide-phosphate guanylyltransferase: cobU.
* Coproporphyrin III => Fe-coproporphyrin III. Fe-coproporphyrin III + 2 H+ <=> Coproporphyrin III + Fe2+ (R11329, EC 4.99.1.9). Catalysed by protoporphyrin/coproporphyrin ferrochelatase: hemH.
* Uroporphyrinogen I => Coproporphyrinogen I. Uroporphyrinogen I <=> Coproporphyrinogen I + 4 CO2 (R04972, EC 4.1.1.37). Catalysed by uroporphyrinogen decarboxylase: hemE.
* Protoporphyrin => Magnesium protoporphyrin. ATP + Protoporphyrin + Magnesium cation + H2O <=> ADP + Orthophosphate + Magnesium protoporphyrin + 2 H+ (R03877, EC 6.6.1.1). Catalysed by magnesium chelatase subunit D: bchD (LY254_07245); magnesium chelatase subunit I: bchI (LY254_04460).
* Magnesium protoporphyrin => Magnesium protoporphyrin monomethyl ester. S-Adenosyl-L-methionine + Magnesium protoporphyrin <=> S-Adenosyl-L-homocysteine + Magnesium protoporphyrin monomethyl ester (R04237, EC 2.1.1.11). Catalysed by magnesium-protoporphyrin O-methyltransferase: bchM (LY254_09630).
* Magnesium protoporphyrin monomethyl ester => 13(1)-Hydroxy-magnesium-protoporphyrin IX 13-monomethyl ester. Magnesium protoporphyrin monomethyl ester + NADPH + H+ + Oxygen <=> 13(1)-Hydroxy-magnesium-protoporphyrin IX 13-monomethyl ester + NADP+ + H2O (R06265, EC 1.14.13.81). Catalysed by magnesium-protoporphyrin IX monomethyl ester (oxidative) cyclase: acsF (LY254_02775).
* 13(1)-Hydroxy-magnesium-protoporphyrin IX 13-monomethyl ester => 13(1)-Oxo-magnesium-protoporphyrin IX 13-monomethyl ester. 13(1)-Hydroxy-magnesium-protoporphyrin IX 13-monomethyl ester + NADPH + H+ + Oxygen <=> 13(1)-Oxo-magnesium-protoporphyrin IX 13-monomethyl ester + NADP+ + 2 H2O (R06266, EC 1.14.13.81). Catalysed by magnesium-protoporphyrin IX monomethyl ester (oxidative) cyclase: acsF.
* 13(1)-Oxo-magnesium-protoporphyrin IX 13-monomethyl ester => Divinylprotochlorophyllide. 13(1)-Oxo-magnesium-protoporphyrin IX 13-monomethyl ester + NADPH + H+ + Oxygen <=> Divinylprotochlorophyllide + NADP+ + 2 H2O (R06267, EC 1.14.13.81). Catalysed by magnesium-protoporphyrin IX monomethyl ester (oxidative) cyclase: acsF.
* Chlorophyllide => Chlorophyll a. Chlorophyllide + Phytyl diphosphate <=> Chlorophyll a + Diphosphate (R06284, EC 2.5.1.62). Catalysed by chlorophyll/bacteriochlorophyll a synthase: chlG (LY254_05280).
* Bacteriochlorophyllide b => Geranylgeranyl bacteriochlorophyllide b. Bacteriochlorophyllide b + Geranylgeranyl diphosphate <=> Geranylgeranyl bacteriochlorophyllide b + Diphosphate (R11517, EC 2.5.1.133). Catalysed by chlorophyll/bacteriochlorophyll a synthase: chlG.
* Geranylgeranyl bacteriochlorophyllide b => Bacteriochlorophyll b. Geranylgeranyl bacteriochlorophyllide b + 3 NADPH + 3 H+ <=> Bacteriochlorophyll b + 3 NADP+ (R11518, EC 1.3.1.111). Catalysed by geranylgeranyl diphosphate/geranylgeranyl-bacteriochlorophyllide a reductase: chlP (LY254_01315).
* Bacteriochlorophyllide a => Geranylgeranyl bacteriochlorophyllide a. Geranylgeranyl diphosphate + Bacteriochlorophyllide a <=> Geranylgeranyl bacteriochlorophyllide a + Diphosphate (R11514, EC 2.5.1.133). Catalysed by chlorophyll/bacteriochlorophyll a synthase: chlG.
* Geranylgeranyl bacteriochlorophyllide a => Bacteriochlorophyll a. Bacteriochlorophyll a + 3 NADP+ <=> Geranylgeranyl bacteriochlorophyllide a + 3 NADPH + 3 H+ (R11226, EC 1.3.1.111). Catalysed by geranylgeranyl diphosphate/geranylgeranyl-bacteriochlorophyllide a reductase: chlP.
* Chlorophyllide b => Chlorophyll b. Chlorophyllide b + Phytyl diphosphate <=> Chlorophyll b + Diphosphate (R09067, EC 2.5.1.62). Catalysed by chlorophyll/bacteriochlorophyll a synthase: chlG.
* Protochlorophyllide => Chlorophyllide. Chlorophyllide + Oxidized ferredoxin + 2 ADP + 2 Orthophosphate <=> Protochlorophyllide + Reduced ferredoxin + 2 ATP + 2 H2O (R06282, EC 1.3.7.7). Catalysed by light-independent protochlorophyllide reductase subunit L: bchL (LY254_00205).
* Heme O => Heme A. Heme O + H2O + 2 Acceptor <=> Heme A + 2 Reduced acceptor (R07412, EC 1.17.99.9). Catalysed by heme a synthase: LY254_04725.

This pathway is Porphyrin metabolism - Synechococcus sp. NB0720_010.
KEGG pathway syno00860
Class: Metabolism > Metabolism of cofactors and vitamins

Modules complete in this genome
* Heme biosynthesis, plants and bacteria, glutamate => heme (M00121)
